One subsystem of AGORA2 Enterococcus faecalis WH571, a genome-scale metabolic model of Enterococcus faecalis WH571, version 2.01: 22 reactions and 16 genes.

1. Carbamoyl-Phosphate Synthase (Glutamine-Hydrolysing), EC 6.3.5.5
   2 ATP + L-glutamine + H2O + Bicarbonate => 2 ADP + Carbamoyl phosphate + L-glutamate + 2 H+ + phosphate  (cytosol)
   Genes: 1158631.3.1665_1.peg or 1158631.3.1666_4.peg

2. aspartate carbamoyltransferase, EC 2.1.3.2
   L-aspartate + Carbamoyl phosphate => N-Carbamoyl-L-aspartate + H+ + phosphate  (cytosol)
   Genes: 1158631.3.1668_5.peg

3. Dihydroorotase, EC 3.5.2.3
   (S)-dihydroorotate + H2O <=> N-Carbamoyl-L-aspartate + H+  (cytosol)
   Genes: 1158631.3.1667_6.peg

4. CTP Synthase (Glutamine), EC 6.3.4.2
   ATP + L-glutamine + H2O + UTP => ADP + CTP + L-glutamate + 2 H+ + phosphate  (cytosol)
   Genes: 1158631.3.1075_19.peg

5. Fumarate dependent DHORD, EC 1.3.98.1
   (S)-dihydroorotate + Fumarate => Orotate + Succinate  (cytosol)
   Genes: 1158631.3.2283_8.peg or 1158631.3.335_9.peg

6. Orotidine-5-phosphate pyrophosphate phosphoribosyltransferase, EC 2.4.2.10
   Orotate + 5-Phospho-alpha-D-ribose 1-diphosphate => Orotidine 5-phosphate + Diphosphate  (cytosol)
   Genes: 1158631.3.1661_13.peg

7. Orotidine-5-Phosphate Decarboxylase, EC 4.1.1.23
   H+ + Orotidine 5-phosphate => CO2 + UMP  (cytosol)
   Genes: 1158631.3.1662_14.peg

8. Uridine Kinase (ATP:Uridine), EC 2.7.1.213, 2.7.1.48
   ATP + Uridine => ADP + H+ + UMP  (cytosol)
   Genes: UE1_RS10220

9. cytidine kinase (dCTP:Cytidine), EC 2.7.1.48
   Cytidine + dCTP => CMP + dCDP + H+  (cytosol)
   Genes: UE1_RS10220

10. cytidine kinase (dUTP:Cytidine), EC 2.7.1.48
   Cytidine + dUTP => CMP + dUDP + H+  (cytosol)
   Genes: UE1_RS10220

11. cytidine kinase (dATP:Cytidine), EC 2.7.1.48
   Cytidine + dATP => CMP + dADP + H+  (cytosol)
   Genes: UE1_RS10220

12. cytidine kinase (dGTP:Cytidine), EC 2.7.1.48
   Cytidine + dGTP => CMP + dGDP + H+  (cytosol)
   Genes: UE1_RS10220

13. cytidine kinase (dTTP:Cytidine), EC 2.7.1.48
   Cytidine + dTTP => CMP + dTDP + H+  (cytosol)
   Genes: UE1_RS10220

14. uridine kinase (GTP:Uridine), EC 2.7.1.48
   GTP + Uridine => GDP + H+ + UMP  (cytosol)
   Genes: UE1_RS10220

15. uridine kinase (ITP:Uridine), EC 2.7.1.48
   ITP(3-) + Uridine => H+ + IDP(3-) + UMP  (cytosol)
   Genes: UE1_RS10220

16. uridine kinase (UTP:Uridine), EC 2.7.1.48
   Uridine + UTP => H+ + UDP + UMP  (cytosol)
   Genes: UE1_RS10220

17. uridine kinase (dCTP:Uridine), EC 2.7.1.48
   dCTP + Uridine => dCDP + H+ + UMP  (cytosol)
   Genes: UE1_RS10220

18. uridine kinase (dUTP:Uridine), EC 2.7.1.48
   dUTP + Uridine => dUDP + H+ + UMP  (cytosol)
   Genes: UE1_RS10220

19. uridine kinase (dATP:Uridine), EC 2.7.1.48
   dATP + Uridine => dADP + H+ + UMP  (cytosol)
   Genes: UE1_RS10220

20. uridine kinase (dGTP:Uridine), EC 2.7.1.48
   dGTP + Uridine => dGDP + H+ + UMP  (cytosol)
   Genes: UE1_RS10220

21. uridine kinase (dTTP:Uridine), EC 2.7.1.48
   dTTP + Uridine => dTDP + H+ + UMP  (cytosol)
   Genes: UE1_RS10220

22. yUMP synthetase, EC 4.2.1.70
   alpha-D-Ribose 5-phosphate + uracil <=> H2O + Pseudouridine 5-phosphate  (cytosol)
   Genes: (UE1_RS12705 and (UE1_RS04655 or UE1_RS07590)) or (UE1_RS14855 and UE1_RS13930 and UE1_RS09505 and unknown genes

Subsystem: Pyrimidine synthesis